Beta-alanine metabolism in Saccharomyces cerevisiae S288C
Subsystem of The Consensus Genome-Scale Metabolic Model of Yeast (hongzhonglu/digital_cell_course), a genome-scale metabolic model of Saccharomyces cerevisiae S288C. It holds 4 reactions and 3 genes.

1. aldehyde dehydrogenase (3-aminopropanal, NAD), EC 1.2.1.3
   3-aminopropanal + H2O + NAD → beta-alanine + 2 H+ + NADH  (cytoplasm)
   Genes: HFD1 [YMR110C] or ALD3 [YMR169C] or ALD2 [YMR170C]
   Evidence: PMID 12586697
   KEGG R00904; MetaNetX MNXR95748

2. beta-alanine:2-oxoglutarate aminotransferase, EC 2.6.1.19, 2.6.1.55
   2-oxoglutarate + beta-alanine ⇌ L-glutamate + 3-oxopropanoate  (cytoplasm)
   KEGG R00908; MetaNetX MNXR95862
   Note: metabolites observed in metabolomics data (PR #156)

3. 3-Oxopropanoate:NAD+ oxidoreductase (decarboxylating, CoA-acetylating), EC 1.2.1.-, 1.2.1.18, 1.2.1.27
   CoA + NAD + 3-oxopropanoate → acetyl-CoA + CO2 + NADH  (cytoplasm)
   KEGG R00705; MetaNetX MNXR101665
   Note: metabolites observed in metabolomics data (PR #156)

4. 3-Oxopropanoate:NADP+ oxidoreductase (decarboxylating, CoA-acetylating), EC 1.2.1.-, 1.2.1.18
   CoA + NADP(+) + 3-oxopropanoate → acetyl-CoA + CO2 + NADPH  (cytoplasm)
   KEGG R00706; MetaNetX MNXR106650
   Note: metabolites observed in metabolomics data (PR #156)

Genes: HFD1, ALD3, ALD2